Fatty acid degradation in Bacillus cereus F837/76
Subsystem of Path2Models BMID000000140619, a genome-scale metabolic model of Bacillus cereus F837/76. It holds 20 reactions and 34 genes.
The model assigns no subsystems; reactions are grouped by the KEGG pathway of their KEGG reaction, so a group may be only a fragment of its pathway. Arrows are two-way because the pipeline did not curate directions.

- H2O + crotonoyl-CoA(4-) <-> (S)-3-hydroxybutanoyl-CoA(4-) in the intracellular. (S)-3-Hydroxybutanoyl-CoA hydro-lyase (EC 4.2.1.-, 4.2.1.116, 4.2.1.17, 4.2.1.55), encoded by bcf_22640 or MetaCyc_GHGC_917_MONOMER or MetaCyc_GHGC_1329_MONOMER or MetaCyc_GHGC_2897_MONOMER or MetaCyc_GHGC_3476_MONOMER or MetaCyc_GHGC_4528_MONOMER or MetaCyc_GHGC_5026_MONOMER.
- H(+) + NADH(2-) + acetoacetyl-CoA(4-) <-> (S)-3-hydroxybutanoyl-CoA(4-) + NAD(+) in the intracellular. (S)-3-Hydroxybutanoyl-CoA:NAD+ oxidoreductase (EC 1.1.1.157, 1.1.1.211, 1.1.1.35), encoded by bcf_25130 or bcf_26825.
- H(+) + NADH(2-) + 3-oxohexanoyl-CoA <-> (S)-3-hydroxyhexanoyl-CoA + NAD(+) in the intracellular. (S)-hydroxyhexanoyl-CoA:NAD+ oxidoreductase (EC 1.1.1.211, 1.1.1.35), encoded by bcf_25130.
- H2O + trans-hex-2-enoyl-CoA <-> (S)-3-hydroxyhexanoyl-CoA in the intracellular. (S)-Hydroxyhexanoyl-CoA hydro-lyase (EC 4.2.1.-, 4.2.1.17, 4.2.1.74), encoded by bcf_22640.
- H(+) + NADH(2-) + 3-oxooctanoyl-CoA <-> (S)-3-hydroxyoctanoyl-CoA + NAD(+) in the intracellular. (S)-hydroxyoctanoyl-CoA:NAD+ oxidoreductase (EC 1.1.1.211, 1.1.1.35), encoded by bcf_25130.
- H2O + trans-oct-2-enoyl-CoA <-> (S)-3-hydroxyoctanoyl-CoA in the intracellular. (S)-Hydroxyoctanoyl-CoA hydro-lyase (EC 4.2.1.17, 4.2.1.74), encoded by bcf_22640.
- H(+) + NADH(2-) + 3-oxodecanoyl-CoA <-> (S)-3-hydroxydecanoyl-CoA + NAD(+) in the intracellular. (S)-hydroxydecanoyl-CoA:NAD+ oxidoreductase (EC 1.1.1.211, 1.1.1.35), encoded by bcf_25130.
- H2O + trans-dec-2-enoyl-CoA <-> (S)-3-hydroxydecanoyl-CoA in the intracellular. (S)-Hydroxydecanoyl-CoA hydro-lyase (EC 4.2.1.17, 4.2.1.74), encoded by bcf_22640 or MetaCyc_GHGC_2897_MONOMER or MetaCyc_GHGC_3476_MONOMER or MetaCyc_GHGC_4528_MONOMER or MetaCyc_GHGC_5026_MONOMER.
- H(+) + NADH(2-) + 3-oxolauroyl-CoA <-> (S)-3-hydroxylauroyl-CoA + NAD(+) in the intracellular. (S)-3-hydroxydodecanoyl-CoA:NAD+ oxidoreductase (EC 1.1.1.211, 1.1.1.35), encoded by bcf_25130.
- H2O + trans-dodec-2-enoyl-CoA(4-) <-> (S)-3-hydroxylauroyl-CoA in the intracellular. (S)-3-Hydroxydodecanoyl-CoA hydro-lyase (EC 4.2.1.17, 4.2.1.74), encoded by bcf_22640.
- H(+) + NADH(2-) + aldehyde <-> NAD(+) + a primary alcohol in the intracellular. primary_alcohol:NAD+ oxidoreductase (EC 1.1.1.1, 1.1.1.71), encoded by bcf_11365 or bcf_15220 or bcf_21740 or MetaCyc_GHGC_212_MONOMER or MetaCyc_GHGC_822_MONOMER or MetaCyc_GHGC_2273_MONOMER or MetaCyc_GHGC_4348_MONOMER.
- H(+) + NADH(2-) + 3-oxotetradecanoyl-CoA <-> (S)-3-hydroxytetradecanoyl-CoA + NAD(+) in the intracellular. (S)-3-Hydroxytetradecanoyl-CoA:NAD+ oxidoreductase (EC 1.1.1.211, 1.1.1.35), encoded by bcf_25130.
- H2O + trans-tetradec-2-enoyl-CoA <-> (S)-3-hydroxytetradecanoyl-CoA in the intracellular. (S)-3-Hydroxytetradecanoyl-CoA hydro-lyase (EC 4.2.1.17, 4.2.1.74), encoded by bcf_22640.
- H(+) + NADH(2-) + 3-oxopalmitoyl-CoA(4-) <-> NAD(+) + (S)-3-hydroxypalmitoyl-CoA in the intracellular. (S)-3-Hydroxyhexadecanoyl-CoA:NAD+ oxidoreductase (EC 1.1.1.211, 1.1.1.35), encoded by bcf_25130.
- H2O + (E)-hexadec-2-enoyl-CoA <-> (S)-3-hydroxypalmitoyl-CoA in the intracellular. (S)-3-Hydroxyhexadecanoyl-CoA hydro-lyase (EC 4.2.1.17, 4.2.1.74), encoded by bcf_22640.
- H2O + aldehyde + NAD(+) <-> 2 H(+) + NADH(2-) + fatty acid anion in the intracellular. Aldehyde:NAD+ oxidoreductase (EC 1.2.1.3, 1.2.1.5), encoded by MetaCyc_GHGC_1302_MONOMER or MetaCyc_GHGC_2293_MONOMER or MetaCyc_GHGC_2771_MONOMER or MetaCyc_GHGC_3523_MONOMER.
- 2-hydroxy fatty acid + H2O + an oxidized flavoprotein <-> a reduced flavoprotein + dioxygen + fatty acid anion in the intracellular. Fatty acid,reduced-flaboprotein:oxygen oxidoreductase (RH-hydroxylating or -epoxidizing) (EC 1.14.14.1), encoded by bcf_15685.
- CoA + 3-oxohexanoyl-CoA <-> acetyl-CoA(4-) + butanoyl-CoA in the intracellular. butanoyl-CoA:acetyl-CoA C-butanoyltransferase (EC 2.3.1.155, 2.3.1.16, 2.3.1.9), encoded by bcf_17995 or bcf_20010 or bcf_26830.
- CoA + acetoacetyl-CoA(4-) <-> 2 acetyl-CoA(4-) in the intracellular. Acetyl-CoA:acetyl-CoA C-acetyltransferase (EC 2.3.1.16, 2.3.1.9), encoded by bcf_17995 or bcf_20010 or bcf_26830.
- diphosphate(3-) + AMP + palmitoyl-CoA <-> palmitate + CoA + ATP in the intracellular. Palmitate:CoA ligase (AMP-forming) (EC 6.2.1.12, 6.2.1.3), encoded by bcf_05510 or bcf_22650 or MetaCyc_GHGC_902_MONOMER or MetaCyc_GHGC_1102_MONOMER or MetaCyc_GHGC_1900_MONOMER or MetaCyc_GHGC_1952_MONOMER or MetaCyc_GHGC_2898_MONOMER or MetaCyc_GHGC_3374_MONOMER or MetaCyc_GHGC_3600_MONOMER or MetaCyc_GHGC_4530_MONOMER.

Genes: bcf_25130, bcf_26825, bcf_22640, MetaCyc_GHGC_917_MONOMER, MetaCyc_GHGC_1329_MONOMER, MetaCyc_GHGC_2897_MONOMER, MetaCyc_GHGC_3476_MONOMER, MetaCyc_GHGC_4528_MONOMER, MetaCyc_GHGC_5026_MONOMER, bcf_17995, bcf_20010, bcf_26830, bcf_11365, bcf_15220, bcf_21740, MetaCyc_GHGC_212_MONOMER, MetaCyc_GHGC_822_MONOMER, MetaCyc_GHGC_2273_MONOMER, MetaCyc_GHGC_4348_MONOMER, bcf_15685, bcf_05510, bcf_22650, MetaCyc_GHGC_902_MONOMER, MetaCyc_GHGC_1102_MONOMER, MetaCyc_GHGC_1900_MONOMER, MetaCyc_GHGC_1952_MONOMER, MetaCyc_GHGC_2898_MONOMER, MetaCyc_GHGC_3374_MONOMER, MetaCyc_GHGC_3600_MONOMER, MetaCyc_GHGC_4530_MONOMER, MetaCyc_GHGC_1302_MONOMER, MetaCyc_GHGC_2293_MONOMER, MetaCyc_GHGC_2771_MONOMER, MetaCyc_GHGC_3523_MONOMER